Model Exported from COBRA Toolbox (emilpaulitz/PCM): SLIME pseudo reaction (part 2 of 2)
Organism: Arabidopsis thaliana
210 reactions.

reaction | equation | compartment | EC | gene rule | PMID
SLIMEr_1286: SLIME reaction | [GL0301] TG(16:1(7Z)/16:1(7Z)/16:1(7Z)) [plastoglobuli] => 3 FA 16:1(7Z) chain [chloroplast] + TG backbone [chloroplast] | several | - | - | -
SLIMEr_1287: SLIME reaction | [GL0301] TG(16:0/16:0/16:3(7Z,10Z,13Z)) [plastoglobuli] => 2 FA 16:0 chain [chloroplast] + FA 16:3(7Z,10Z,13Z) chain [chloroplast] + TG backbone [chloroplast] | several | - | - | -
SLIMEr_1288: SLIME reaction | [GL0301] TG(16:2(7Z,10Z)/16:2(7Z,10Z)/16:0) [plastoglobuli] => FA 16:0 chain [chloroplast] + 2 FA 16:2(7Z,10Z) chain [chloroplast] + TG backbone [chloroplast] | several | - | - | -
SLIMEr_1289: SLIME reaction | [GL0301] TG(16:1(7Z)_16:1(7Z)_16:2(7Z,10Z)) [plastoglobuli] => 2 FA 16:1(7Z) chain [chloroplast] + FA 16:2(7Z,10Z) chain [chloroplast] + TG backbone [chloroplast] | several | - | - | -
SLIMEr_1290: SLIME reaction | [GL0301] TG(16:1(7Z)/16:0/16:3(7Z,10Z,13Z)) [plastoglobuli] => FA 16:0 chain [chloroplast] + FA 16:1(7Z) chain [chloroplast] + FA 16:3(7Z,10Z,13Z) chain [chloroplast] + TG backbone [chloroplast] | several | - | - | -
SLIMEr_1291: SLIME reaction | [GL0301] TG(16:2(7Z,10Z)/16:3(7Z,10Z,13Z)/16:0) [plastoglobuli] => FA 16:0 chain [chloroplast] + FA 16:2(7Z,10Z) chain [chloroplast] + FA 16:3(7Z,10Z,13Z) chain [chloroplast] + TG backbone [chloroplast] | several | - | - | -
SLIMEr_1292: SLIME reaction | [GL0301] TG(16:1(7Z)_16:2(7Z,10Z)_16:2(7Z,10Z)) [plastoglobuli] => FA 16:1(7Z) chain [chloroplast] + 2 FA 16:2(7Z,10Z) chain [chloroplast] + TG backbone [chloroplast] | several | - | - | -
SLIMEr_1293: SLIME reaction | [GL0301] TG(16:1(7Z)/16:1(7Z)/16:3(7Z,10Z,13Z)) [plastoglobuli] => 2 FA 16:1(7Z) chain [chloroplast] + FA 16:3(7Z,10Z,13Z) chain [chloroplast] + TG backbone [chloroplast] | several | - | - | -
SLIMEr_1294: SLIME reaction | [GL0301] TG(16:1(7Z)_16:2(7Z,10Z)_16:3(7Z,10Z,13Z)) [plastoglobuli] => FA 16:1(7Z) chain [chloroplast] + FA 16:2(7Z,10Z) chain [chloroplast] + FA 16:3(7Z,10Z,13Z) chain [chloroplast] + TG backbone [chloroplast] | several | - | - | -
SLIMEr_1295: SLIME reaction | [GL0301] TG(16:2(7Z,10Z)/16:2(7Z,10Z)/16:2(7Z,10Z)) [plastoglobuli] => 3 FA 16:2(7Z,10Z) chain [chloroplast] + TG backbone [chloroplast] | several | - | - | -
SLIMEr_1296: SLIME reaction | [GL0301] TG(16:2(7Z,10Z)_16:2(7Z,10Z)_16:3(7Z,10Z,13Z)) [plastoglobuli] => 2 FA 16:2(7Z,10Z) chain [chloroplast] + FA 16:3(7Z,10Z,13Z) chain [chloroplast] + TG backbone [chloroplast] | several | - | - | -
SLIMEr_1297: SLIME reaction | [GL0301] TG(16:2(7Z,10Z)/16:3(7Z,10Z,13Z)/16:3(7Z,10Z,13Z)) [plastoglobuli] => FA 16:2(7Z,10Z) chain [chloroplast] + 2 FA 16:3(7Z,10Z,13Z) chain [chloroplast] + TG backbone [chloroplast] | several | - | - | -
SLIMEr_1299: SLIME reaction | [GL0301] TG(16:0/16:0/18:0) [plastoglobuli] => 2 FA 16:0 chain [chloroplast] + FA 18:0 chain [chloroplast] + TG backbone [chloroplast] | several | - | - | -
SLIMEr_1301: SLIME reaction | [GL0301] TG(16:0_16:0_18:1(9Z)) [plastoglobuli] => 2 FA 16:0 chain [chloroplast] + FA 18:1(9Z) chain [chloroplast] + TG backbone [chloroplast] | several | - | - | -
SLIMEr_1302: SLIME reaction | [GL0301] TG(16:1(7Z)/16:0/18:0) [plastoglobuli] => FA 16:0 chain [chloroplast] + FA 16:1(7Z) chain [chloroplast] + FA 18:0 chain [chloroplast] + TG backbone [chloroplast] | several | - | - | -
SLIMEr_1304: SLIME reaction | [GL0301] TG(16:0_16:1(7Z)_18:1(9Z)) [plastoglobuli] => FA 16:0 chain [chloroplast] + FA 16:1(7Z) chain [chloroplast] + FA 18:1(9Z) chain [chloroplast] + TG backbone [chloroplast] | several | - | - | -
SLIMEr_1305: SLIME reaction | [GL0301] TG(16:1(7Z)/16:1(7Z)/18:0) [plastoglobuli] => 2 FA 16:1(7Z) chain [chloroplast] + FA 18:0 chain [chloroplast] + TG backbone [chloroplast] | several | - | - | -
SLIMEr_1306: SLIME reaction | [GL0301] TG(16:0/16:0/18:2(9Z,12Z)) [plastoglobuli] => 2 FA 16:0 chain [chloroplast] + FA 18:2(9Z,12Z) chain [chloroplast] + TG backbone [chloroplast] | several | - | - | -
SLIMEr_1308: SLIME reaction | [GL0301] TG(16:0_16:0_18:3(9Z,12Z,15Z)) [plastoglobuli] => 2 FA 16:0 chain [chloroplast] + FA 18:3(9Z,12Z,15Z) chain [chloroplast] + TG backbone [chloroplast] | several | - | - | -
SLIMEr_1309: SLIME reaction | [GL0301] TG(16:0_16:2(7Z,10Z)_18:1(9Z)) [plastoglobuli] => FA 16:0 chain [chloroplast] + FA 16:2(7Z,10Z) chain [chloroplast] + FA 18:1(9Z) chain [chloroplast] + TG backbone [chloroplast] | several | - | - | -
SLIMEr_1310: SLIME reaction | [GL0301] TG(16:0_16:1(7Z)_18:2(9Z,12Z)) [plastoglobuli] => FA 16:0 chain [chloroplast] + FA 16:1(7Z) chain [chloroplast] + FA 18:2(9Z,12Z) chain [chloroplast] + TG backbone [chloroplast] | several | - | - | -
SLIMEr_1311: SLIME reaction | [GL0301] TG(16:1(7Z)_16:1(7Z)_18:1(9Z)) [plastoglobuli] => 2 FA 16:1(7Z) chain [chloroplast] + FA 18:1(9Z) chain [chloroplast] + TG backbone [chloroplast] | several | - | - | -
SLIMEr_1312: SLIME reaction | [GL0301] TG(16:1(7Z)/16:2(7Z,10Z)/18:0) [plastoglobuli] => FA 16:1(7Z) chain [chloroplast] + FA 16:2(7Z,10Z) chain [chloroplast] + FA 18:0 chain [chloroplast] + TG backbone [chloroplast] | several | - | - | -
SLIMEr_1313: SLIME reaction | [GL0301] TG(18:2(9Z,12Z)/16:2(7Z,10Z)/16:0) [plastoglobuli] => FA 16:0 chain [chloroplast] + FA 16:2(7Z,10Z) chain [chloroplast] + FA 18:2(9Z,12Z) chain [chloroplast] + TG backbone [chloroplast] | several | - | - | -
SLIMEr_1314: SLIME reaction | [GL0301] TG(16:0_16:1(7Z)_18:3(9Z,12Z,15Z)) [plastoglobuli] => FA 16:0 chain [chloroplast] + FA 16:1(7Z) chain [chloroplast] + FA 18:3(9Z,12Z,15Z) chain [chloroplast] + TG backbone [chloroplast] | several | - | - | -
SLIMEr_1315: SLIME reaction | [GL0301] TG(16:1(7Z)_16:2(7Z,10Z)_18:1(9Z)) [plastoglobuli] => FA 16:1(7Z) chain [chloroplast] + FA 16:2(7Z,10Z) chain [chloroplast] + FA 18:1(9Z) chain [chloroplast] + TG backbone [chloroplast] | several | - | - | -
SLIMEr_1316: SLIME reaction | [GL0301] TG(16:1(7Z)_16:1(7Z)_18:2(9Z,12Z)) [plastoglobuli] => 2 FA 16:1(7Z) chain [chloroplast] + FA 18:2(9Z,12Z) chain [chloroplast] + TG backbone [chloroplast] | several | - | - | -
SLIMEr_1317: SLIME reaction | [GL0301] TG(18:1(9Z)/16:0/16:3(7Z,10Z,13Z)) [plastoglobuli] => FA 16:0 chain [chloroplast] + FA 16:3(7Z,10Z,13Z) chain [chloroplast] + FA 18:1(9Z) chain [chloroplast] + TG backbone [chloroplast] | several | - | - | -
SLIMEr_1318: SLIME reaction | [GL0301] TG(16:2(7Z,10Z)/16:2(7Z,10Z)/18:0) [plastoglobuli] => 2 FA 16:2(7Z,10Z) chain [chloroplast] + FA 18:0 chain [chloroplast] + TG backbone [chloroplast] | several | - | - | -
SLIMEr_1319: SLIME reaction | [GL0301] TG(18:2(9Z,12Z)/16:3(7Z,10Z,13Z)/16:0) [plastoglobuli] => FA 16:0 chain [chloroplast] + FA 16:3(7Z,10Z,13Z) chain [chloroplast] + FA 18:2(9Z,12Z) chain [chloroplast] + TG backbone [chloroplast] | several | - | - | -
SLIMEr_1320: SLIME reaction | [GL0301] TG(16:0_16:2(7Z,10Z)_18:3(9Z,12Z,15Z)) [plastoglobuli] => FA 16:0 chain [chloroplast] + FA 16:2(7Z,10Z) chain [chloroplast] + FA 18:3(9Z,12Z,15Z) chain [chloroplast] + TG backbone [chloroplast] | several | - | - | -
SLIMEr_1321: SLIME reaction | [GL0301] TG(16:1(7Z)_16:2(7Z,10Z)_18:2(9Z,12Z)) [plastoglobuli] => FA 16:1(7Z) chain [chloroplast] + FA 16:2(7Z,10Z) chain [chloroplast] + FA 18:2(9Z,12Z) chain [chloroplast] + TG backbone [chloroplast] | several | - | - | -
SLIMEr_1322: SLIME reaction | [GL0301] TG(16:2(7Z,10Z)_16:2(7Z,10Z)_18:1(9Z)) [plastoglobuli] => 2 FA 16:2(7Z,10Z) chain [chloroplast] + FA 18:1(9Z) chain [chloroplast] + TG backbone [chloroplast] | several | - | - | -
SLIMEr_1323: SLIME reaction | [GL0301] TG(18:1(9Z)/16:1(7Z)/16:3(7Z,10Z,13Z)) [plastoglobuli] => FA 16:1(7Z) chain [chloroplast] + FA 16:3(7Z,10Z,13Z) chain [chloroplast] + FA 18:1(9Z) chain [chloroplast] + TG backbone [chloroplast] | several | - | - | -
SLIMEr_1324: SLIME reaction | [GL0301] TG(16:2(7Z,10Z)/16:3(7Z,10Z,13Z)/18:0) [plastoglobuli] => FA 16:2(7Z,10Z) chain [chloroplast] + FA 16:3(7Z,10Z,13Z) chain [chloroplast] + FA 18:0 chain [chloroplast] + TG backbone [chloroplast] | several | - | - | -
SLIMEr_1325: SLIME reaction | [GL0301] TG(16:1(7Z)/16:1(7Z)/18:3(9Z,12Z,15Z)) [plastoglobuli] => 2 FA 16:1(7Z) chain [chloroplast] + FA 18:3(9Z,12Z,15Z) chain [chloroplast] + TG backbone [chloroplast] | several | - | - | -
SLIMEr_1326: SLIME reaction | [GL0301] TG(16:0_16:3(7Z,10Z,13Z)_18:3(9Z,12Z,15Z)) [plastoglobuli] => FA 16:0 chain [chloroplast] + FA 16:3(7Z,10Z,13Z) chain [chloroplast] + FA 18:3(9Z,12Z,15Z) chain [chloroplast] + TG backbone [chloroplast] | several | - | - | -
SLIMEr_1327: SLIME reaction | [GL0301] TG(16:1(7Z)_16:3(7Z,10Z,13Z)_18:2(9Z,12Z)) [plastoglobuli] => FA 16:1(7Z) chain [chloroplast] + FA 16:3(7Z,10Z,13Z) chain [chloroplast] + FA 18:2(9Z,12Z) chain [chloroplast] + TG backbone [chloroplast] | several | - | - | -
SLIMEr_1328: SLIME reaction | [GL0301] TG(16:1(7Z)_16:2(7Z,10Z)_18:3(9Z,12Z,15Z)) [plastoglobuli] => FA 16:1(7Z) chain [chloroplast] + FA 16:2(7Z,10Z) chain [chloroplast] + FA 18:3(9Z,12Z,15Z) chain [chloroplast] + TG backbone [chloroplast] | several | - | - | -
SLIMEr_1329: SLIME reaction | [GL0301] TG(16:2(7Z,10Z)_16:2(7Z,10Z)_18:2(9Z,12Z)) [plastoglobuli] => 2 FA 16:2(7Z,10Z) chain [chloroplast] + FA 18:2(9Z,12Z) chain [chloroplast] + TG backbone [chloroplast] | several | - | - | -
SLIMEr_1330: SLIME reaction | [GL0301] TG(16:2(7Z,10Z)_16:3(7Z,10Z,13Z)_18:1(9Z)) [plastoglobuli] => FA 16:2(7Z,10Z) chain [chloroplast] + FA 16:3(7Z,10Z,13Z) chain [chloroplast] + FA 18:1(9Z) chain [chloroplast] + TG backbone [chloroplast] | several | - | - | -
SLIMEr_1331: SLIME reaction | [GL0301] TG(18:3(9Z,12Z,15Z)/16:3(7Z,10Z,13Z)/16:1(7Z)) [plastoglobuli] => FA 16:1(7Z) chain [chloroplast] + FA 16:3(7Z,10Z,13Z) chain [chloroplast] + FA 18:3(9Z,12Z,15Z) chain [chloroplast] + TG backbone [chloroplast] | several | - | - | -
SLIMEr_1332: SLIME reaction | [GL0301] TG(16:2(7Z,10Z)_16:3(7Z,10Z,13Z)_18:2(9Z,12Z)) [plastoglobuli] => FA 16:2(7Z,10Z) chain [chloroplast] + FA 16:3(7Z,10Z,13Z) chain [chloroplast] + FA 18:2(9Z,12Z) chain [chloroplast] + TG backbone [chloroplast] | several | - | - | -
SLIMEr_1333: SLIME reaction | [GL0301] TG(16:2(7Z,10Z)_16:2(7Z,10Z)_18:3(9Z,12Z,15Z)) [plastoglobuli] => 2 FA 16:2(7Z,10Z) chain [chloroplast] + FA 18:3(9Z,12Z,15Z) chain [chloroplast] + TG backbone [chloroplast] | several | - | - | -
SLIMEr_1334: SLIME reaction | [GL0301] TG(16:2(7Z,10Z)_16:3(7Z,10Z,13Z)_18:3(9Z,12Z,15Z)) [plastoglobuli] => FA 16:2(7Z,10Z) chain [chloroplast] + FA 16:3(7Z,10Z,13Z) chain [chloroplast] + FA 18:3(9Z,12Z,15Z) chain [chloroplast] + TG backbone [chloroplast] | several | - | - | -
SLIMEr_1335: SLIME reaction | [GL0301] TG(18:2(9Z,12Z)/16:3(7Z,10Z,13Z)/16:3(7Z,10Z,13Z)) [plastoglobuli] => 2 FA 16:3(7Z,10Z,13Z) chain [chloroplast] + FA 18:2(9Z,12Z) chain [chloroplast] + TG backbone [chloroplast] | several | - | - | -
SLIMEr_1336: SLIME reaction | [GL0301] TG(18:3(9Z,12Z,15Z)/16:3(7Z,10Z,13Z)/16:3(7Z,10Z,13Z)) [plastoglobuli] => 2 FA 16:3(7Z,10Z,13Z) chain [chloroplast] + FA 18:3(9Z,12Z,15Z) chain [chloroplast] + TG backbone [chloroplast] | several | - | - | -
SLIMEr_1339: SLIME reaction | [GL0301] TG(18:1(9Z)/16:0/18:0) [plastoglobuli] => FA 16:0 chain [chloroplast] + FA 18:0 chain [chloroplast] + FA 18:1(9Z) chain [chloroplast] + TG backbone [chloroplast] | several | - | - | -
SLIMEr_1343: SLIME reaction | [GL0301] TG(18:1(9Z)/16:1(7Z)/18:0) [plastoglobuli] => FA 16:1(7Z) chain [chloroplast] + FA 18:0 chain [chloroplast] + FA 18:1(9Z) chain [chloroplast] + TG backbone [chloroplast] | several | - | - | -
SLIMEr_1345: SLIME reaction | [GL0301] TG(18:1(9Z)/16:0/18:1(9Z)) [plastoglobuli] => FA 16:0 chain [chloroplast] + 2 FA 18:1(9Z) chain [chloroplast] + TG backbone [chloroplast] | several | - | - | -
SLIMEr_1348: SLIME reaction | [GL0301] TG(16:0_18:1(9Z)_18:2(9Z,12Z)) [plastoglobuli] => FA 16:0 chain [chloroplast] + FA 18:1(9Z) chain [chloroplast] + FA 18:2(9Z,12Z) chain [chloroplast] + TG backbone [chloroplast] | several | - | - | -
SLIMEr_1350: SLIME reaction | [GL0301] TG(16:0/18:3(9Z,12Z,15Z)/18:0) [plastoglobuli] => FA 16:0 chain [chloroplast] + FA 18:0 chain [chloroplast] + FA 18:3(9Z,12Z,15Z) chain [chloroplast] + TG backbone [chloroplast] | several | - | - | -
SLIMEr_1351: SLIME reaction | [GL0301] TG(18:1(9Z)/16:2(7Z,10Z)/18:0) [plastoglobuli] => FA 16:2(7Z,10Z) chain [chloroplast] + FA 18:0 chain [chloroplast] + FA 18:1(9Z) chain [chloroplast] + TG backbone [chloroplast] | several | - | - | -
SLIMEr_1352: SLIME reaction | [GL0301] TG(18:2(9Z,12Z)/16:1(7Z)/18:0) [plastoglobuli] => FA 16:1(7Z) chain [chloroplast] + FA 18:0 chain [chloroplast] + FA 18:2(9Z,12Z) chain [chloroplast] + TG backbone [chloroplast] | several | - | - | -
SLIMEr_1353: SLIME reaction | [GL0301] TG(18:1(9Z)/16:1(7Z)/18:1(9Z)) [plastoglobuli] => FA 16:1(7Z) chain [chloroplast] + 2 FA 18:1(9Z) chain [chloroplast] + TG backbone [chloroplast] | several | - | - | -
SLIMEr_1355: SLIME reaction | [GL0301] TG(18:2(9Z,12Z)/18:2(9Z,12Z)/16:0) [plastoglobuli] => FA 16:0 chain [chloroplast] + 2 FA 18:2(9Z,12Z) chain [chloroplast] + TG backbone [chloroplast] | several | - | - | -
SLIMEr_1357: SLIME reaction | [GL0301] TG(16:1(7Z)_18:1(9Z)_18:2(9Z,12Z)) [plastoglobuli] => FA 16:1(7Z) chain [chloroplast] + FA 18:1(9Z) chain [chloroplast] + FA 18:2(9Z,12Z) chain [chloroplast] + TG backbone [chloroplast] | several | - | - | -
SLIMEr_1358: SLIME reaction | [GL0301] TG(18:2(9Z,12Z)/16:2(7Z,10Z)/18:0) [plastoglobuli] => FA 16:2(7Z,10Z) chain [chloroplast] + FA 18:0 chain [chloroplast] + FA 18:2(9Z,12Z) chain [chloroplast] + TG backbone [chloroplast] | several | - | - | -
SLIMEr_1359: SLIME reaction | [GL0301] TG(16:0_18:1(9Z)_18:3(9Z,12Z,15Z)) [plastoglobuli] => FA 16:0 chain [chloroplast] + FA 18:1(9Z) chain [chloroplast] + FA 18:3(9Z,12Z,15Z) chain [chloroplast] + TG backbone [chloroplast] | several | - | - | -
SLIMEr_1360: SLIME reaction | [GL0301] TG(18:1(9Z)/16:2(7Z,10Z)/18:1(9Z)) [plastoglobuli] => FA 16:2(7Z,10Z) chain [chloroplast] + 2 FA 18:1(9Z) chain [chloroplast] + TG backbone [chloroplast] | several | - | - | -
SLIMEr_1362: SLIME reaction | [GL0301] TG(16:0_18:2(9Z,12Z)_18:3(9Z,12Z,15Z)) [plastoglobuli] => FA 16:0 chain [chloroplast] + FA 18:2(9Z,12Z) chain [chloroplast] + FA 18:3(9Z,12Z,15Z) chain [chloroplast] + TG backbone [chloroplast] | several | - | - | -
SLIMEr_1363: SLIME reaction | [GL0301] TG(16:1(7Z)_18:2(9Z,12Z)_18:2(9Z,12Z)) [plastoglobuli] => FA 16:1(7Z) chain [chloroplast] + 2 FA 18:2(9Z,12Z) chain [chloroplast] + TG backbone [chloroplast] | several | - | - | -
SLIMEr_1364: SLIME reaction | [GL0301] TG(16:2(7Z,10Z)_18:1(9Z)_18:2(9Z,12Z)) [plastoglobuli] => FA 16:2(7Z,10Z) chain [chloroplast] + FA 18:1(9Z) chain [chloroplast] + FA 18:2(9Z,12Z) chain [chloroplast] + TG backbone [chloroplast] | several | - | - | -
SLIMEr_1365: SLIME reaction | [GL0301] TG(18:2(9Z,12Z)/16:3(7Z,10Z,13Z)/18:0) [plastoglobuli] => FA 16:3(7Z,10Z,13Z) chain [chloroplast] + FA 18:0 chain [chloroplast] + FA 18:2(9Z,12Z) chain [chloroplast] + TG backbone [chloroplast] | several | - | - | -
SLIMEr_1366: SLIME reaction | [GL0301] TG(18:3(9Z,12Z,15Z)/16:2(7Z,10Z)/18:0) [plastoglobuli] => FA 16:2(7Z,10Z) chain [chloroplast] + FA 18:0 chain [chloroplast] + FA 18:3(9Z,12Z,15Z) chain [chloroplast] + TG backbone [chloroplast] | several | - | - | -
SLIMEr_1367: SLIME reaction | [GL0301] TG(18:1(9Z)/16:1(7Z)/18:3(9Z,12Z,15Z)) [plastoglobuli] => FA 16:1(7Z) chain [chloroplast] + FA 18:1(9Z) chain [chloroplast] + FA 18:3(9Z,12Z,15Z) chain [chloroplast] + TG backbone [chloroplast] | several | - | - | -
SLIMEr_1369: SLIME reaction | [GL0301] TG(16:0_18:3(9Z,12Z,15Z)_18:3(9Z,12Z,15Z)) [plastoglobuli] => FA 16:0 chain [chloroplast] + 2 FA 18:3(9Z,12Z,15Z) chain [chloroplast] + TG backbone [chloroplast] | several | - | - | -
SLIMEr_1370: SLIME reaction | [GL0301] TG(16:1(7Z)_18:2(9Z,12Z)_18:3(9Z,12Z,15Z)) [plastoglobuli] => FA 16:1(7Z) chain [chloroplast] + FA 18:2(9Z,12Z) chain [chloroplast] + FA 18:3(9Z,12Z,15Z) chain [chloroplast] + TG backbone [chloroplast] | several | - | - | -
SLIMEr_1371: SLIME reaction | [GL0301] TG(16:2(7Z,10Z)_18:2(9Z,12Z)_18:2(9Z,12Z)) [plastoglobuli] => FA 16:2(7Z,10Z) chain [chloroplast] + 2 FA 18:2(9Z,12Z) chain [chloroplast] + TG backbone [chloroplast] | several | - | - | -
SLIMEr_1372: SLIME reaction | [GL0301] TG(16:3(7Z,10Z,13Z)_18:1(9Z)_18:2(9Z,12Z)) [plastoglobuli] => FA 16:3(7Z,10Z,13Z) chain [chloroplast] + FA 18:1(9Z) chain [chloroplast] + FA 18:2(9Z,12Z) chain [chloroplast] + TG backbone [chloroplast] | several | - | - | -
SLIMEr_1373: SLIME reaction | [GL0301] TG(18:3(9Z,12Z,15Z)/16:3(7Z,10Z,13Z)/18:0) [plastoglobuli] => FA 16:3(7Z,10Z,13Z) chain [chloroplast] + FA 18:0 chain [chloroplast] + FA 18:3(9Z,12Z,15Z) chain [chloroplast] + TG backbone [chloroplast] | several | - | - | -
SLIMEr_1374: SLIME reaction | [GL0301] TG(16:2(7Z,10Z)_18:1(9Z)_18:3(9Z,12Z,15Z)) [plastoglobuli] => FA 16:2(7Z,10Z) chain [chloroplast] + FA 18:1(9Z) chain [chloroplast] + FA 18:3(9Z,12Z,15Z) chain [chloroplast] + TG backbone [chloroplast] | several | - | - | -
SLIMEr_1375: SLIME reaction | [GL0301] TG(18:3(9Z,12Z,15Z)/18:3(9Z,12Z,15Z)/16:1(7Z)) [plastoglobuli] => FA 16:1(7Z) chain [chloroplast] + 2 FA 18:3(9Z,12Z,15Z) chain [chloroplast] + TG backbone [chloroplast] | several | - | - | -
SLIMEr_1376: SLIME reaction | [GL0301] TG(16:2(7Z,10Z)_18:2(9Z,12Z)_18:3(9Z,12Z,15Z)) [plastoglobuli] => FA 16:2(7Z,10Z) chain [chloroplast] + FA 18:2(9Z,12Z) chain [chloroplast] + FA 18:3(9Z,12Z,15Z) chain [chloroplast] + TG backbone [chloroplast] | several | - | - | -
SLIMEr_1377: SLIME reaction | [GL0301] TG(16:3(7Z,10Z,13Z)_18:2(9Z,12Z)_18:2(9Z,12Z)) [plastoglobuli] => FA 16:3(7Z,10Z,13Z) chain [chloroplast] + 2 FA 18:2(9Z,12Z) chain [chloroplast] + TG backbone [chloroplast] | several | - | - | -
SLIMEr_1378: SLIME reaction | [GL0301] TG(18:3(9Z,12Z,15Z)/16:3(7Z,10Z,13Z)/18:1(9Z)) [plastoglobuli] => FA 16:3(7Z,10Z,13Z) chain [chloroplast] + FA 18:1(9Z) chain [chloroplast] + FA 18:3(9Z,12Z,15Z) chain [chloroplast] + TG backbone [chloroplast] | several | - | - | -
SLIMEr_1379: SLIME reaction | [GL0301] TG(16:2(7Z,10Z)_18:3(9Z,12Z,15Z)_18:3(9Z,12Z,15Z)) [plastoglobuli] => FA 16:2(7Z,10Z) chain [chloroplast] + 2 FA 18:3(9Z,12Z,15Z) chain [chloroplast] + TG backbone [chloroplast] | several | - | - | -
SLIMEr_1380: SLIME reaction | [GL0301] TG(16:3(7Z,10Z,13Z)_18:2(9Z,12Z)_18:3(9Z,12Z,15Z)) [plastoglobuli] => FA 16:3(7Z,10Z,13Z) chain [chloroplast] + FA 18:2(9Z,12Z) chain [chloroplast] + FA 18:3(9Z,12Z,15Z) chain [chloroplast] + TG backbone [chloroplast] | several | - | - | -
SLIMEr_1381: SLIME reaction | [GL0301] TG(16:3(7Z,10Z,13Z)_18:3(9Z,12Z,15Z)_18:3(9Z,12Z,15Z)) [plastoglobuli] => FA 16:3(7Z,10Z,13Z) chain [chloroplast] + 2 FA 18:3(9Z,12Z,15Z) chain [chloroplast] + TG backbone [chloroplast] | several | - | - | -
SLIMEr_1394: SLIME reaction | [GL0301] TG(18:1(9Z)/18:2(9Z,12Z)/18:0) [plastoglobuli] => FA 18:0 chain [chloroplast] + FA 18:1(9Z) chain [chloroplast] + FA 18:2(9Z,12Z) chain [chloroplast] + TG backbone [chloroplast] | several | - | - | -
SLIMEr_1402: SLIME reaction | [GL0301] TG(18:2(9Z,12Z)/18:2(9Z,12Z)/18:0) [plastoglobuli] => FA 18:0 chain [chloroplast] + 2 FA 18:2(9Z,12Z) chain [chloroplast] + TG backbone [chloroplast] | several | - | - | -
SLIMEr_1404: SLIME reaction | [GL0301] TG(18:1(9Z)/18:2(9Z,12Z)/18:1(9Z)) [plastoglobuli] => 2 FA 18:1(9Z) chain [chloroplast] + FA 18:2(9Z,12Z) chain [chloroplast] + TG backbone [chloroplast] | several | - | - | -
SLIMEr_1409: SLIME reaction | [GL0301] TG(18:2(9Z,12Z)/18:3(9Z,12Z,15Z)/18:0) [plastoglobuli] => FA 18:0 chain [chloroplast] + FA 18:2(9Z,12Z) chain [chloroplast] + FA 18:3(9Z,12Z,15Z) chain [chloroplast] + TG backbone [chloroplast] | several | - | - | -
SLIMEr_1411: SLIME reaction | [GL0301] TG(18:1(9Z)_18:2(9Z,12Z)_18:2(9Z,12Z)) [plastoglobuli] => FA 18:1(9Z) chain [chloroplast] + 2 FA 18:2(9Z,12Z) chain [chloroplast] + TG backbone [chloroplast] | several | - | - | -
SLIMEr_1415: SLIME reaction | [GL0301] TG(18:3(9Z,12Z,15Z)/18:3(9Z,12Z,15Z)/18:0) [plastoglobuli] => FA 18:0 chain [chloroplast] + 2 FA 18:3(9Z,12Z,15Z) chain [chloroplast] + TG backbone [chloroplast] | several | - | - | -
SLIMEr_1417: SLIME reaction | [GL0301] TG(18:1(9Z)_18:2(9Z,12Z)_18:3(9Z,12Z,15Z)) [plastoglobuli] => FA 18:1(9Z) chain [chloroplast] + FA 18:2(9Z,12Z) chain [chloroplast] + FA 18:3(9Z,12Z,15Z) chain [chloroplast] + TG backbone [chloroplast] | several | - | - | -
SLIMEr_1419: SLIME reaction | [GL0301] TG(18:2(9Z,12Z)/18:2(9Z,12Z)/18:2(9Z,12Z)) [plastoglobuli] => 3 FA 18:2(9Z,12Z) chain [chloroplast] + TG backbone [chloroplast] | several | - | - | -
SLIMEr_1421: SLIME reaction | [GL0301] TG(18:3(9Z,12Z,15Z)/18:3(9Z,12Z,15Z)/18:1(9Z)) [plastoglobuli] => FA 18:1(9Z) chain [chloroplast] + 2 FA 18:3(9Z,12Z,15Z) chain [chloroplast] + TG backbone [chloroplast] | several | - | - | -
SLIMEr_1423: SLIME reaction | [GL0301] TG(18:2(9Z,12Z)_18:2(9Z,12Z)_18:3(9Z,12Z,15Z)) [plastoglobuli] => 2 FA 18:2(9Z,12Z) chain [chloroplast] + FA 18:3(9Z,12Z,15Z) chain [chloroplast] + TG backbone [chloroplast] | several | - | - | -
SLIMEr_1425: SLIME reaction | [GL0301] TG(18:2(9Z,12Z)_18:3(9Z,12Z,15Z)_18:3(9Z,12Z,15Z)) [plastoglobuli] => FA 18:2(9Z,12Z) chain [chloroplast] + 2 FA 18:3(9Z,12Z,15Z) chain [chloroplast] + TG backbone [chloroplast] | several | - | - | -
SLIMEr_1427: SLIME reaction | [GL0301] TG(18:3(9Z,12Z,15Z)/18:3(9Z,12Z,15Z)/18:3(9Z,12Z,15Z)) [plastoglobuli] => 3 FA 18:3(9Z,12Z,15Z) chain [chloroplast] + TG backbone [chloroplast] | several | - | - | -
SLIMEr_1628: SLIME reaction | [FA0101] FA 16:1(7Z) [chloroplastMembrane] => FA 16:1(7Z) chain [chloroplast] + fatty acid backbone [chloroplast] | several | - | - | -
SLIMEr_1629: SLIME reaction | [FA0101] FA 16:2(7Z,10Z) [chloroplastMembrane] => FA 16:2(7Z,10Z) chain [chloroplast] + fatty acid backbone [chloroplast] | several | - | - | -
SLIMEr_1630: SLIME reaction | [FA0101] FA 16:3(7Z,10Z,13Z) [chloroplastMembrane] => FA 16:3(7Z,10Z,13Z) chain [chloroplast] + fatty acid backbone [chloroplast] | several | - | - | -
SLIMEr_1631: SLIME reaction | [FA0101] FA 18:2(9Z,12Z) [chloroplastMembrane] => FA 18:2(9Z,12Z) chain [chloroplast] + fatty acid backbone [chloroplast] | several | - | - | -
SLIMEr_1632: SLIME reaction | [FA0101] FA 18:3(9Z,12Z,15Z) [chloroplastMembrane] => FA 18:3(9Z,12Z,15Z) chain [chloroplast] + fatty acid backbone [chloroplast] | several | - | - | -
SLIMEr_269: SLIME reaction | [PR010401] Chlorophyll_a => Chlorophyll backbone + Chlorophyll-a chain + Phytyl chain | chloroplast | - | - | -
SLIMEr_270: SLIME reaction | [PR010401] Chlorophyll_b => Chlorophyll backbone + Chlorophyll-b chain + Phytyl chain | chloroplast | - | - | -